Path2Models BMID000000142604: Galactose metabolism
Organism: Halobacillus halophilus (strain ATCC 35676 / DSM 2266 / JCM 20832 / NBRC 102448/ NCIMB 2269)
26 reactions and 22 genes.
The model assigns no subsystems; reactions are grouped by the KEGG pathway of their KEGG reaction, so a group may be only a fragment of its pathway. Arrows are two-way because the pipeline did not curate directions.

reaction | equation | compartment | EC | gene rule | PMID
MNXR34277_i: alpha-D-Glucose 1-phosphate 1,6-phosphomutase | alpha-D-glucose 6-phosphate(2-) <-> alpha-D-glucose 1-phosphate(2-) | intracellular | 5.4.2.10, 5.4.2.2, 5.4.2.5, 5.4.2.6, 5.4.2.8 | HBHAL_4494 | -
MNXR37123_i: UTP:alpha-D-glucose-1-phosphate uridylyltransferase | H(+) + diphosphate(3-) + UDP-D-glucose(2-) <-> H(+) + UTP (3-) + alpha-D-glucose 1-phosphate(2-) | intracellular | 2.7.7.9 | HBHAL_4069 or HBHAL_4180 | -
MNXR56013_i: UDP-glucose:alpha-D-galactose-1-phosphate uridylyltransferase | alpha-D-galactose 1-phosphate(2-) + UDP-D-glucose(2-) <-> alpha-D-glucose 1-phosphate(2-) + UDP-alpha-D-galactose | intracellular | 2.7.7.12 | HBHAL_4533 | -
MNXR55998_i: UDP-glucose 4-epimerase | UDP-D-glucose(2-) <-> UDP-alpha-D-galactose | intracellular | 5.1.3.2 | HBHAL_1969 or HBHAL_4103 or HBHAL_4432 or HBHAL_4534 | -
MNXR55540_i: UTP:alpha-D-galactose-1-phosphate uridylyltransferase | H(+) + diphosphate(3-) + UDP-alpha-D-galactose <-> H(+) + UTP (3-) + alpha-D-galactose 1-phosphate(2-) | intracellular | 2.7.7.10 | HBHAL_4533 | -
MNXR32659_i: ATP:D-galactose 1-phosphotransferase | H(+) + alpha-D-galactose 1-phosphate(2-) + ADP <-> ATP + D-galactopyranose | intracellular | 2.7.1.6 | HBHAL_4535 | -
MNXR35877_i: R03634 | raffinose + D-galactopyranose <-> stachyose + H2O | intracellular | 3.2.1.22 | HBHAL_4536 | -
MNXR59507_i: Stachyose fructohydrolase | stachyose + H2O <-> beta-D-fructofuranose + manninotriose | intracellular | 3.2.1.26 | HBHAL_2253 or HBHAL_4782 | -
MNXR59878_i: R05549 | melibiose + D-galactopyranose <-> manninotriose + H2O | intracellular | 3.2.1.22 | HBHAL_4536 | -
MNXR55928_i: sucrose glucohydrolase | sucrose + H2O <-> beta-D-fructofuranose + D-glucopyranose | intracellular | 3.2.1.10, 3.2.1.20, 3.2.1.26, 3.2.1.48 | HBHAL_4740 or HBHAL_2478 or HBHAL_4171 | -
MNXR55876_i: Raffinose fructohydrolase | H2O + raffinose <-> melibiose + beta-D-fructofuranose | intracellular | 3.2.1.26 | HBHAL_2253 or HBHAL_4782 | -
MNXR31035_i: melibiose galactohydrolase | melibiose + H2O <-> D-glucopyranose + D-galactopyranose | intracellular | 3.2.1.20, 3.2.1.22 | HBHAL_4536 | -
MNXR32322_i: Raffinose galactohydrolase | H2O + raffinose <-> sucrose + D-galactopyranose | intracellular | 3.2.1.22 | HBHAL_4536 | -
MNXR31560_i: Galactosylglycerol galactohydrolase | H2O + 3-beta-D-galactosyl-sn-glycerol <-> alditol + D-galactopyranose | intracellular | 3.2.1.22 | HBHAL_4536 | -
MNXR31168_i: Epimelibiose galactohydrolase | H2O + Epimelibiose <-> D-mannopyranose + D-galactopyranose | intracellular | 3.2.1.22 | HBHAL_4536 | -
MNXR55703_i: Melibiitol galactohydrolase | H2O + 1-O-β-D-glucopyranosyl-D-mannitol <-> D-glucitol + D-galactopyranose | intracellular | 3.2.1.22 | HBHAL_4536 | -
MNXR31508_i: 3-O-alpha-D-Galactosyl-1D-myo-inositol galactohydrolase | H2O + alpha-D-galactosyl-(1->3)-1D-myo-inositol <-> myo-inositol + D-galactopyranose | intracellular | 3.2.1.22 | HBHAL_4536 | -
MNXR59222_i: Galactan galactohydrolase | H2O + galactan <-> galactan + D-galactopyranose | intracellular | 3.2.1.23 | HBHAL_4531 | -
MNXR59464_i: UTP:D-Tagatose 6-phosphate 1-phosphotransferase | 2 H(+) + D-tagatose 1,6-bisphosphate + UDP <-> UTP (3-) + D-tagatofuranose 6-phosphate(2-) | intracellular | 2.7.1.11 | HBHAL_2463 or HBHAL_3763 | -
MNXR4173_i: ATP:D-tagatose-6-phosphate 1-phosphotransferase | H(+) + D-tagatose 1,6-bisphosphate + ADP <-> ATP + D-tagatofuranose 6-phosphate(2-) | intracellular | 2.7.1.11, 2.7.1.144, 2.7.1.145, 2.7.1.56 | HBHAL_2463 or HBHAL_3763 | -
MNXR59463_i: CTP:D-Tagatose 6-phosphate 1-phosphotransferase | 2 H(+) + D-tagatose 1,6-bisphosphate + CDP <-> CTP(3-) + D-tagatofuranose 6-phosphate(2-) | intracellular | 2.7.1.11 | HBHAL_2463 or HBHAL_3763 | -
MNXR59465_i: ITP:D-Tagatose 6-phosphate 1-phosphotransferase | 2 H(+) + D-tagatose 1,6-bisphosphate + IDP <-> ITP(3-) + D-tagatofuranose 6-phosphate(2-) | intracellular | 2.7.1.11 | HBHAL_2463 or HBHAL_3763 | -
MNXR14890_i: ATP:alpha-D-glucose 6-phosphotransferase | H(+) + alpha-D-glucose 6-phosphate(2-) + ADP <-> ATP + alpha-D-glucose | intracellular | 2.7.1.1, 2.7.1.2 | HBHAL_3519 or HBHAL_4542 | -
MNXR14892_i: alpha-D-Glucose 6-phosphate phosphohydrolase | H2O + alpha-D-glucose 6-phosphate(2-) <-> phosphate + alpha-D-glucose | intracellular | 3.1.3.9 | HBHAL_3519 or HBHAL_4542 | -
MNXR33792_i: ATP:2-dehydro-3-deoxy-galactonokinase | H(+) + ADP + 6-phosphonato-2-dehydro-3-deoxy-D-galactate(3-) <-> 2-dehydro-3-deoxy-D-galactonate + ATP | intracellular | 2.7.1.58 | HBHAL_1499 | -
MNXR2500_i: D-Galactonate hydro-lyase | D-galactonate <-> 2-dehydro-3-deoxy-D-galactonate + H2O | intracellular | 4.2.1.6 | HBHAL_1500 | -

Genes: HBHAL_4494, HBHAL_3519, HBHAL_4542, HBHAL_4069, HBHAL_4180, HBHAL_4536, HBHAL_2463, HBHAL_3763, HBHAL_2253, HBHAL_4782, HBHAL_4740, HBHAL_2478, HBHAL_4171, HBHAL_1969, HBHAL_4103, HBHAL_4432, HBHAL_4534, HBHAL_4533, HBHAL_4535, HBHAL_1499, HBHAL_1500, HBHAL_4531